# Cardiolipin Biosynthesis CL(10:0/12:0/22:1(9Z)/26:0) (PW003970)

Organism: Saccharomyces cerevisiae S288C
Source: YMDB

## Reactions of these enzymes among the pathway's metabolites
1. PA(10:0/12:0) + Hydrogen Ion + Cytidine triphosphate => Pyrophosphate + CDP-DG(10:0/12:0); enzyme: Phosphatidate cytidylyltransferase (CDS1), Phosphatidate cytidylyltransferase, mitochondrial (TAM41)
2. CDP-DG(10:0/12:0) + Glycerol 3-phosphate => PGP(16:0/16:0) + Hydrogen Ion + Cytidine monophosphate; enzyme: CDP-diacylglycerol--glycerol-3-phosphate 3-phosphatidyltransferase (PGS1)
3. PGP(16:0/16:0) + water => phosphate + PG(16:0/16:0); enzyme: Phosphatidylglycerophosphatase GEP4, mitochondrial (GEP4)
4. PG(16:0/16:0) + CDP-DG(22:1(9Z)/26:0) => Cytidine monophosphate + Hydrogen Ion + CL(10:0/12:0/22:1(9Z)/26:0); enzyme: Cardiolipin synthase (CRD1)
5. CL(10:0/12:0/22:1(9Z)/26:0) => 1-MLCL(0:0/16:0/16:0/16:0); enzyme: Cld1p (N1P9W4)
6. 2-MLCL(16:0/16:0/16:0/0:0) => CL(10:0/12:0/22:1(9Z)/26:0); enzyme: Taz1p (N1NWI7)

## Proteins
Probable 1-acyl-sn-glycerol-3-phosphate acyltransferase (SLC1, YDL052C, P33333); Glycerol-3-phosphate O-acyltransferase 1 (GPT1, YBL011W, P32784); Glycerol-3-phosphate O-acyltransferase 2 (GPT2, YKR067W, P36148); Lysophospholipid acyltransferase (ALE1, YOR175C, Q08548); CDP-diacylglycerol--glycerol-3-phosphate 3-phosphatidyltransferase (PGS1, YCL004W, P25578); Phosphatidate cytidylyltransferase (CDS1, YBR029C, P38221); Cardiolipin synthase (CRD1, YDL142C, Q07560); Lipase 5 (TGL5, YOR081C, Q12043); Lipase 4 (TGL4, YKR089C, P36165); Phosphatidylglycerophosphatase GEP4, mitochondrial (GEP4, YHR100C, P38812); Taz1p (N1NWI7); Cld1p (N1P9W4); Mitochondrial distribution and morphology protein 35 (MDM35, YKL053C-A, O60200); Mitochondrial distribution and morphology protein 10 (MDM10, YAL010C, P18409); Maintenance of mitochondrial morphology protein 1 (MMM1, YLL006W, P41800); Mitochondrial distribution and morphology protein 34 (MDM34, YGL219C, P53083); Phosphatidate cytidylyltransferase, mitochondrial (TAM41, YGR046W, P53230); Protein UPS1, mitochondrial (UPS1, YLR193C, Q05776); Lysophosphatidic acid:oleoyl-CoA acyltransferase 1 (LOA1, YPR139C, Q06508); Mitochondrial distribution and morphology protein 12 (MDM12, YOL009C, Q92328)

## Metabolites
Coenzyme A; Glycerol 3-phosphate; Pyrophosphate; LPA(16:0/0:0); Cytidine triphosphate; Palmityl-CoA; Dihydroxyacetone phosphate; Cytidine monophosphate; NADPH; NADP; hexadec-2-enoyl-CoA; palmitoyl-CoA; hydron; water; phosphate; PA(16:0/16:1(9Z)); CL(10:0/12:0/22:1(9Z)/26:0); 1-MLCL(0:0/16:0/16:0/16:0); 2-MLCL(16:0/16:0/16:0/0:0); CDP-DG(10:0/12:0); CDP-DG(22:1(9Z)/26:0); PA(10:0/12:0); PGP(16:0/16:0); PG(16:0/16:0); Glycerone phosphate